Membrane Lipid Metabolism in an organism or community that the file does not name
Subsystem of A1R12 (sirno/misosoup), a genome-scale metabolic model of an organism or community that the file does not name. It holds 42 reactions and 18 genes.
The model file names no subsystems; reactions are grouped by the subsystem or pathway that their identifiers have in BiGG, VMH, KEGG or MetaCyc, so a group may be only a fragment of its pathway.

1. Acyl-CoA dehydrogenase (dodecanoyl-CoA), EC 1.3.99.3
   Dodecanoyl-CoA (n-C12:0CoA) + Flavin adenine dinucleotide oxidized => Trans-Dodec-2-enoyl-CoA + Flavin adenine dinucleotide reduced  (cytosol)

2. 3-hydroxyacyl-CoA dehydratase (3-hydroxydodecanoyl-CoA), EC 4.2.1.74
   (S)-3-Hydroxydodecanoyl-CoA <=> Trans-Dodec-2-enoyl-CoA + H2O  (cytosol)
   Genes: SEED_fig_6666666_304712_peg_1168 or SEED_fig_6666666_304712_peg_2835

3. Acyl-CoA dehydrogenase (tetradecanoyl-CoA), EC 1.3.99.3
   Flavin adenine dinucleotide oxidized + Tetradecanoyl-CoA (n-C14:0CoA) <=> Flavin adenine dinucleotide reduced + Trans-Tetradec-2-enoyl-CoA  (cytosol)

4. 3-cis-2-trans-enoyl-CoA isomerase, EC 5.3.3.8
   Tetradecenoyl-CoA (n-C14:1CoA) <=> Trans-Tetradec-2-enoyl-CoA  (cytosol)
   Genes: SEED_fig_6666666_304712_peg_17 or SEED_fig_6666666_304712_peg_2835

5. 3-hydroxyacyl-CoA dehydratase (3-hydroxytetradecanoyl-CoA), EC 4.2.1.74
   (S)-3-Hydroxytetradecanoyl-CoA <=> H2O + Trans-Tetradec-2-enoyl-CoA  (cytosol)
   Genes: SEED_fig_6666666_304712_peg_1168 or SEED_fig_6666666_304712_peg_2835

6. 3-cis-2-trans-enoyl-CoA isomerase, EC 5.3.3.8
   Hexadecenoyl-CoA (n-C16:1CoA) <=> Trans-Hexadec-2-enoyl-CoA  (cytosol)
   Genes: SEED_fig_6666666_304712_peg_17 or SEED_fig_6666666_304712_peg_2835

7. 3-hydroxyacyl-CoA dehydratase (3-hydroxyhexadecanoyl-CoA), EC 4.2.1.74
   (S)-3-Hydroxyhexadecanoyl-CoA <=> H2O + Trans-Hexadec-2-enoyl-CoA  (cytosol)
   Genes: SEED_fig_6666666_304712_peg_1168 or SEED_fig_6666666_304712_peg_2835

8. 3-cis-2-trans-enoyl-CoA isomerase, EC 5.3.3.8
   Octadecenoyl-CoA (n-C18:1CoA) <=> Trans-Octadec-2-enoyl-CoA  (cytosol)
   Genes: SEED_fig_6666666_304712_peg_17 or SEED_fig_6666666_304712_peg_2835

9. 3-hydroxyacyl-CoA dehydratase (3-hydroxyoctadecanoyl-CoA), EC 4.2.1.134
   (S)-3-Hydroxyoctadecanoyl-CoA <=> H2O + Trans-Octadec-2-enoyl-CoA  (cytosol)
   Genes: SEED_fig_6666666_304712_peg_2835

10. 3-hydroxyacyl-CoA dehydratase (3-hydroxybutanoyl-CoA), EC 4.2.1.55
   (S)-3-Hydroxybutanoyl-CoA <=> Crotonoyl-CoA + H2O  (cytosol)
   Genes: SEED_fig_6666666_304712_peg_1168 or SEED_fig_6666666_304712_peg_2835

11. 3-hydroxyacyl-CoA dehydratase (3-hydroxydecanoyl-CoA), EC 4.2.1.74
   (S)-3-Hydroxydecanoyl-CoA <=> Trans-Dec-2-enoyl-CoA + H2O  (cytosol)
   Genes: SEED_fig_6666666_304712_peg_1168 or SEED_fig_6666666_304712_peg_2835

12. 3-hydroxyacyl-CoA dehydrogenase (acetoacetyl-CoA), EC 1.1.1.35
   (S)-3-Hydroxybutanoyl-CoA + Nicotinamide adenine dinucleotide => Acetoacetyl-CoA + H+ + Nicotinamide adenine dinucleotide - reduced  (cytosol)
   Genes: SEED_fig_6666666_304712_peg_17

13. Acetyl-CoA C-acetyltransferase, EC 2.3.1.9
   2 Acetyl-CoA <=> Acetoacetyl-CoA + Coenzyme A  (cytosol)

14. 3-hydroxyacyl-CoA dehydrogenase (3-oxodecanoyl-CoA), EC 1.1.1.35
   (S)-3-Hydroxydecanoyl-CoA + Nicotinamide adenine dinucleotide => 3-Oxodecanoyl-CoA + H+ + Nicotinamide adenine dinucleotide - reduced  (cytosol)
   Genes: SEED_fig_6666666_304712_peg_17

15. Acetyl-CoA C-acyltransferase (octanoyl-CoA) (r), EC 2.3.1.9
   Acetyl-CoA + Octanoyl-CoA (n-C8:0CoA) <=> 3-Oxodecanoyl-CoA + Coenzyme A  (cytosol)

16. 3-hydroxyacyl-CoA dehydrogenase (3-oxododecanoyl-CoA), EC 1.1.1.35
   (S)-3-Hydroxydodecanoyl-CoA + Nicotinamide adenine dinucleotide => 3-Oxododecanoyl-CoA + H+ + Nicotinamide adenine dinucleotide - reduced  (cytosol)
   Genes: SEED_fig_6666666_304712_peg_17

17. 3-hydroxyacyl-CoA dehydrogenase (3-oxotetradecanoyl-CoA), EC 1.1.1.35
   (S)-3-Hydroxytetradecanoyl-CoA + Nicotinamide adenine dinucleotide => 3-Oxotetradecanoyl-CoA + H+ + Nicotinamide adenine dinucleotide - reduced  (cytosol)
   Genes: SEED_fig_6666666_304712_peg_17

18. Acetyl-CoA C-acyltransferase (dodecanoyl-CoA) (r), EC 2.3.1.9
   Acetyl-CoA + Dodecanoyl-CoA (n-C12:0CoA) <=> 3-Oxotetradecanoyl-CoA + Coenzyme A  (cytosol)

19. 3-hydroxyacyl-CoA dehydrogenase (3-oxohexadecanoyl-CoA), EC 1.1.1.35
   (S)-3-Hydroxyhexadecanoyl-CoA + Nicotinamide adenine dinucleotide => 3-Oxohexadecanoyl-CoA + H+ + Nicotinamide adenine dinucleotide - reduced  (cytosol)
   Genes: SEED_fig_6666666_304712_peg_17

20. Acetyl-CoA C-acyltransferase (tetradecanoyl-CoA) (r), EC 2.3.1.9
   Acetyl-CoA + Tetradecanoyl-CoA (n-C14:0CoA) <=> 3-Oxohexadecanoyl-CoA + Coenzyme A  (cytosol)

21. 3-hydroxyacyl-CoA dehydrogenase (3-oxooctadecanoyl-CoA), EC 1.1.1.35
   (S)-3-Hydroxyoctadecanoyl-CoA + Nicotinamide adenine dinucleotide => 3-Oxooctadecanoyl-CoA + H+ + Nicotinamide adenine dinucleotide - reduced  (cytosol)
   Genes: SEED_fig_6666666_304712_peg_17

22. Acetyl-CoA acyltransferase (hexadecanoyl-CoA), (r)
   3-Oxooctadecanoyl-CoA + Coenzyme A <=> Acetyl-CoA + Palmitoyl-CoA (n-C16:0CoA)  (cytosol)

23. Acetyl-CoA C-acyltransferase (butanoyl-CoA) (r), EC 2.3.1.9
   Acetyl-CoA + Butanoyl-CoA <=> 3-Oxohexanoyl-CoA + Coenzyme A  (cytosol)

24. 3-hydroxyacyl-CoA dehydrogenase (3-oxohexanoyl-CoA), EC 1.1.1.35
   3-Oxohexanoyl-CoA + H+ + Nicotinamide adenine dinucleotide - reduced <=> (S)-3-Hydroxyhexanoyl-CoA + Nicotinamide adenine dinucleotide  (cytosol)

25. 3-hydroxyacyl-CoA dehydratase (3-hydroxyhexanoyl-CoA), EC 4.2.1.74
   (S)-3-Hydroxyhexanoyl-CoA <=> H2O + Trans-Hex-2-enoyl-CoA  (cytosol)
   Genes: SEED_fig_6666666_304712_peg_1168 or SEED_fig_6666666_304712_peg_2835

26. 3-hydroxyacyl-CoA dehydrogenase (3-oxohexanoyl-CoA), EC 1.1.1.35
   (S)-3-Hydroxyhexanoyl-CoA + Nicotinamide adenine dinucleotide => 3-Oxohexanoyl-CoA + H+ + Nicotinamide adenine dinucleotide - reduced  (cytosol)
   Genes: SEED_fig_6666666_304712_peg_17

27. Acetyl-CoA carboxylase, EC 6.4.1.2
   Acetyl-CoA + ATP + Bicarbonate => ADP + H+ + Malonyl-CoA + Phosphate  (cytosol)
   Genes: SEED_fig_6666666_304712_peg_2034 or (SEED_fig_6666666_304712_peg_2035 and SEED_fig_6666666_304712_peg_2333 and SEED_fig_6666666_304712_peg_688)

28. Malonyl-CoA-ACP transacylase, EC 2.3.1.86
   Acyl carrier protein + Malonyl-CoA <=> Coenzyme A + Malonyl-[acyl-carrier protein]  (cytosol)
   Genes: SEED_fig_6666666_304712_peg_2335 or SEED_fig_6666666_304712_peg_312

29. Fatty acid biosynthesis (n-C12:0)
   Acetoacetyl-ACP + 14 H+ + 4 Malonyl-[acyl-carrier protein] + 10 Nicotinamide adenine dinucleotide phosphate - reduced => 4 Acyl carrier protein + 4 CO2 + Dodecanoyl-ACP (n-C12:0ACP) + 5 H2O + 10 Nicotinamide adenine dinucleotide phosphate  (cytosol)
   Genes: SEED_fig_6666666_304712_peg_18 or (SEED_fig_6666666_304712_peg_18 and SEED_fig_6666666_304712_peg_2229)

30. Acetyl-CoA ACP transacylase, EC 2.3.1.86
   Acyl carrier protein + Acetyl-CoA <=> Acetyl-ACP + Coenzyme A  (cytosol)
   Genes: SEED_fig_6666666_304712_peg_1797 or SEED_fig_6666666_304712_peg_2229 or SEED_fig_6666666_304712_peg_2335 or (SEED_fig_6666666_304712_peg_2211 and SEED_fig_6666666_304712_peg_2335)

31. Beta-ketoacyl-ACP synthase, EC 2.3.1.86
   Acetyl-ACP + H+ + Malonyl-[acyl-carrier protein] => Acyl carrier protein + Acetoacetyl-ACP + CO2  (cytosol)
   Genes: SEED_fig_6666666_304712_peg_2229 or SEED_fig_6666666_304712_peg_2334

32. Fatty acid biosynthesis (n-C14:0)
   Acetoacetyl-ACP + 17 H+ + 5 Malonyl-[acyl-carrier protein] + 12 Nicotinamide adenine dinucleotide phosphate - reduced => 5 Acyl carrier protein + 5 CO2 + 6 H2O + Myristoyl-ACP (n-C14:0ACP) + 12 Nicotinamide adenine dinucleotide phosphate  (cytosol)
   Genes: SEED_fig_6666666_304712_peg_18 or (SEED_fig_6666666_304712_peg_18 and SEED_fig_6666666_304712_peg_2229) or (SEED_fig_6666666_304712_peg_1609 and SEED_fig_6666666_304712_peg_2269 and SEED_fig_6666666_304712_peg_2334 and SEED_fig_6666666_304712_peg_2336)

33. Fatty acid biosynthesis (n-C14:1)
   Acetoacetyl-ACP + 16 H+ + 5 Malonyl-[acyl-carrier protein] + 11 Nicotinamide adenine dinucleotide phosphate - reduced => 5 Acyl carrier protein + 5 CO2 + 6 H2O + 11 Nicotinamide adenine dinucleotide phosphate + Cis-tetradec-7-enoyl-[acyl-carrier protein] (n-C14:1)  (cytosol)
   Genes: SEED_fig_6666666_304712_peg_18

34. Fatty acid biosynthesis (n-C16:0)
   Acetoacetyl-ACP + 20 H+ + 6 Malonyl-[acyl-carrier protein] + 14 Nicotinamide adenine dinucleotide phosphate - reduced => 6 Acyl carrier protein + 6 CO2 + 7 H2O + 14 Nicotinamide adenine dinucleotide phosphate + Palmitoyl-ACP (n-C16:0ACP)  (cytosol)
   Genes: SEED_fig_6666666_304712_peg_18 or (SEED_fig_6666666_304712_peg_18 and SEED_fig_6666666_304712_peg_2229) or (SEED_fig_6666666_304712_peg_1609 and SEED_fig_6666666_304712_peg_2269 and SEED_fig_6666666_304712_peg_2334 and SEED_fig_6666666_304712_peg_2336)

35. Fatty acid biosynthesis (n-C16:1)
   Acetoacetyl-ACP + 19 H+ + 6 Malonyl-[acyl-carrier protein] + 13 Nicotinamide adenine dinucleotide phosphate - reduced => 6 Acyl carrier protein + 6 CO2 + 7 H2O + Cis-hexadec-9-enoyl-[acyl-carrier protein] (n-C16:1) + 13 Nicotinamide adenine dinucleotide phosphate  (cytosol)
   Genes: SEED_fig_6666666_304712_peg_18

36. Fatty acid biosynthesis (n-C18:1)
   Acetoacetyl-ACP + 22 H+ + 7 Malonyl-[acyl-carrier protein] + 15 Nicotinamide adenine dinucleotide phosphate - reduced => 7 Acyl carrier protein + 7 CO2 + 8 H2O + 15 Nicotinamide adenine dinucleotide phosphate + Cis-octadec-11-enoyl-[acyl-carrier protein] (n-C18:1)  (cytosol)
   Genes: (SEED_fig_6666666_304712_peg_18 and SEED_fig_6666666_304712_peg_2229) or (SEED_fig_6666666_304712_peg_1609 and SEED_fig_6666666_304712_peg_2269 and SEED_fig_6666666_304712_peg_2334 and SEED_fig_6666666_304712_peg_2336)

37. 3-hydroxy-myristoyl-ACP synthesis
   Dodecanoyl-ACP (n-C12:0ACP) + 2 H+ + Malonyl-[acyl-carrier protein] + Nicotinamide adenine dinucleotide phosphate - reduced => (R)-3-Hydroxytetradecanoyl-[acyl-carrier protein] + Acyl carrier protein + CO2 + Nicotinamide adenine dinucleotide phosphate  (cytosol)
   Genes: SEED_fig_6666666_304712_peg_18 or SEED_fig_6666666_304712_peg_2223 or (SEED_fig_6666666_304712_peg_18 and SEED_fig_6666666_304712_peg_2229)

38. Beta-ketoacyl-ACP synthase (2), EC 2.3.1.180
   Acetyl-CoA + H+ + Malonyl-[acyl-carrier protein] => Acetoacetyl-ACP + CO2 + Coenzyme A  (cytosol)
   Genes: SEED_fig_6666666_304712_peg_1797 or SEED_fig_6666666_304712_peg_2211 or SEED_fig_6666666_304712_peg_2229

39. Malonyl-ACP decarboxylase, EC 4.1.1.87
   H+ + Malonyl-[acyl-carrier protein] => Acetyl-ACP + CO2  (cytosol)
   Genes: SEED_fig_6666666_304712_peg_2229

40. 3-hydroxyacyl-CoA dehydratase (3-hydroxyoctanoyl-CoA), EC 4.2.1.74
   (S)-3-Hydroxyoctanoyl-CoA <=> H2O + Trans-Oct-2-enoyl-CoA  (cytosol)
   Genes: SEED_fig_6666666_304712_peg_1168 or SEED_fig_6666666_304712_peg_2835

41. 3-hydroxyacyl-CoA dehydrogenase (3-oxooctanoyl-CoA), EC 1.1.1.35
   3-Oxooctanoyl-CoA + H+ + Nicotinamide adenine dinucleotide - reduced <=> (S)-3-Hydroxyoctanoyl-CoA + Nicotinamide adenine dinucleotide  (cytosol)

42. 3-hydroxyacyl-CoA dehydrogenase (3-oxooctanoyl-CoA), EC 1.1.1.35
   (S)-3-Hydroxyoctanoyl-CoA + Nicotinamide adenine dinucleotide => 3-Oxooctanoyl-CoA + H+ + Nicotinamide adenine dinucleotide - reduced  (cytosol)
   Genes: SEED_fig_6666666_304712_peg_17